Transport, Outer Membrane Porin in an organism or community that the file does not name (part 1 of 2)
Subsystem of E_coli_CFT073 (behzadk/ParaGEM), a genome-scale metabolic model of an organism or community that the file does not name. It holds 274 reactions and 18 genes.
The model file names no subsystems; reactions are grouped by the subsystem or pathway that their identifiers have in BiGG, VMH, KEGG or MetaCyc, so a group may be only a fragment of its pathway.

1. (R)-Propane-1,2-diol transport via diffusion (extracellular to periplasm) (12PPDRtex)
   (R)-Propane-1,2-diol [extracellular space] <-> (R)-Propane-1,2-diol [periplasm]
   Genes: AAN78869_1 or AAN79539_1 or AAN80029_1 or AAN80286_1 or AAN80807_1 or AAN81212_1

2. (S)-Propane-1,2-diol transport via diffusion (extracellular to periplasm) (12PPDStex)
   (S)-Propane-1,2-diol [extracellular space] <-> (S)-Propane-1,2-diol [periplasm]
   Genes: AAN78869_1 or AAN79539_1 or AAN80029_1 or AAN80286_1 or AAN80807_1 or AAN81212_1

3. 23cAMP transport via diffusion (extracellular to periplasm) (23CAMPtex)
   2',3'-Cyclic AMP [extracellular space] <-> 2',3'-Cyclic AMP [periplasm]
   Genes: AAN78869_1 or AAN79539_1 or AAN80029_1 or AAN80286_1 or AAN80807_1 or AAN80842_1 or AAN81212_1

4. 23cCMP transport via diffusion (extracellular to periplasm) (23CCMPtex)
   2',3'-Cyclic CMP [extracellular space] <-> 2',3'-Cyclic CMP [periplasm]
   Genes: AAN78869_1 or AAN79539_1 or AAN80029_1 or AAN80286_1 or AAN80807_1 or AAN80842_1 or AAN81212_1

5. 23cGMP transport via diffusion (extracellular to periplasm) (23CGMPtex)
   2',3'-Cyclic GMP [extracellular space] <-> 2',3'-Cyclic GMP [periplasm]
   Genes: AAN78869_1 or AAN79539_1 or AAN80029_1 or AAN80286_1 or AAN80807_1 or AAN80842_1 or AAN81212_1

6. 23cUMP transport via diffusion (extracellular to periplasm) (23CUMPtex)
   2',3'-Cyclic UMP [extracellular space] <-> 2',3'-Cyclic UMP [periplasm]
   Genes: AAN78869_1 or AAN79539_1 or AAN80029_1 or AAN80286_1 or AAN80807_1 or AAN80842_1 or AAN81212_1

7. 2,3-diaminopropionate transport via diffusion (23DAPPAtex)
   2,3-diaminopropionate [extracellular space] <-> 2,3-diaminopropionate [periplasm]
   Genes: AAN78869_1 or AAN79539_1 or AAN80029_1 or AAN80286_1 or AAN80807_1 or AAN80842_1 or AAN81212_1

8. Meso-2,6-Diaminoheptanedioate transport via diffusion (extracellular to periplasm) (26DAHtex)
   Meso-2,6-Diaminoheptanedioate [extracellular space] <-> Meso-2,6-Diaminoheptanedioate [periplasm]
   Genes: AAN78869_1 or AAN79539_1 or AAN80029_1 or AAN80286_1 or AAN80807_1 or AAN80842_1 or AAN81212_1

9. D Glycerate 2 phosphate transport via diffusion extracellular to periplasm (2PGtex)
   D-Glycerate 2-phosphate [extracellular space] <-> D-Glycerate 2-phosphate [periplasm]
   Genes: AAN78869_1 or AAN80029_1 or AAN80077_1 or AAN80286_1 or AAN80807_1 or AAN81212_1 or AAN82918_1

10. Dihydroxyphenylacetaldehyde transport via diffusion (extracellular to periplasm) (34dhpactex)
   3,4-Dihydroxyphenylacetaldehyde [extracellular space] <-> 3,4-Dihydroxyphenylacetaldehyde [periplasm]
   Genes: AAN78869_1 or AAN79539_1 or AAN80029_1 or AAN80286_1 or AAN80807_1 or AAN80842_1 or AAN81212_1

11. 3AMP transport via diffusion (extracellular to periplasm) (3AMPtex)
   3'-AMP [extracellular space] <-> 3'-AMP [periplasm]
   Genes: AAN78869_1 or AAN79539_1 or AAN80029_1 or AAN80286_1 or AAN80807_1 or AAN80842_1 or AAN81212_1

12. 3CMP transport via diffusion (extracellular to periplasm) (3CMPtex)
   3'-cmp [extracellular space] <-> 3'-cmp [periplasm]
   Genes: AAN78869_1 or AAN79539_1 or AAN80029_1 or AAN80286_1 or AAN80807_1 or AAN80842_1 or AAN81212_1

13. 3GMP transport via diffusion (extracellular to periplasm) (3GMPtex)
   3'-GMP [extracellular space] <-> 3'-GMP [periplasm]
   Genes: AAN78869_1 or AAN79539_1 or AAN80029_1 or AAN80286_1 or AAN80807_1 or AAN80842_1 or AAN81212_1

14. 3 hydroxyphenylacetic acid transport via diffusion extracellular to periplasm (3hoxpactex)
   3 Hydroxyphenylacetic acid [extracellular space] <-> 3 Hydroxyphenylacetic acid [periplasm]
   Genes: AAN78869_1 or AAN79539_1 or AAN80029_1 or AAN80077_1 or AAN80286_1 or AAN80476_1 or AAN80807_1 or AAN81212_1 or AAN82918_1

15. 3-hydroxypropionate transport via diffusion (extracellular to periplasm) (3HPPtex)
   3-Hydroxypropanoate [extracellular space] <-> 3-Hydroxypropanoate [periplasm]
   Genes: AAN78869_1 or AAN79539_1 or AAN80029_1 or AAN80286_1 or AAN80807_1 or AAN81212_1

16. LalaDgluMdap (tripeptide) transport via diffusion (extracellular to periplasm) (3PEPTtex)
   L-alanine-D-glutamate-meso-2,6-diaminoheptanedioate [extracellular space] <-> L-alanine-D-glutamate-meso-2,6-diaminoheptanedioate [periplasm]
   Genes: AAN78869_1 or AAN79539_1 or AAN80029_1 or AAN80286_1 or AAN80807_1 or AAN80842_1 or AAN81212_1

17. 3 Phospho D glycerate transport via diffusion extracellular to periplasm (3PGtex)
   3-Phospho-D-glycerate [extracellular space] <-> 3-Phospho-D-glycerate [periplasm]
   Genes: AAN78869_1 or AAN80029_1 or AAN80077_1 or AAN80286_1 or AAN80807_1 or AAN81212_1 or AAN82918_1

18. 3UMP transport via diffusion (extracellular to periplasm) (3UMPtex)
   3'-UMP [extracellular space] <-> 3'-UMP [periplasm]
   Genes: AAN78869_1 or AAN79539_1 or AAN80029_1 or AAN80286_1 or AAN80807_1 or AAN80842_1 or AAN81212_1

19. 4-hydroxyphenylacetaldehyde transport via diffusion (extracellular to periplasm) (4HOXPACDtex)
   4-Hydroxyphenylacetaldehyde [extracellular space] <-> 4-Hydroxyphenylacetaldehyde [periplasm]
   Genes: AAN78869_1 or AAN79539_1 or AAN80029_1 or AAN80286_1 or AAN80807_1 or AAN80842_1 or AAN81212_1

20. LalaDgluMdapDala (pentapeptide) transport via diffusion (extracellular to periplasm) (4PEPTtex)
   L-alanine-D-glutamate-meso-2,6-diaminoheptanedioate-D-alanine [extracellular space] <-> L-alanine-D-glutamate-meso-2,6-diaminoheptanedioate-D-alanine [periplasm]
   Genes: AAN78869_1 or AAN79539_1 or AAN80029_1 or AAN80286_1 or AAN80807_1 or AAN80842_1 or AAN81212_1

21. 5-Dehydro-D-gluconate transport via diffusion (extracellular to periplasm) (5DGLCNtex)
   5-Dehydro-D-gluconate [extracellular space] <-> 5-Dehydro-D-gluconate [periplasm]
   Genes: AAN78869_1 or AAN79539_1 or AAN80029_1 or AAN80286_1 or AAN80807_1 or AAN80842_1 or AAN81212_1

22. 5-Methylthio-D-ribose transport via proton diffusion (extracellular to periplasm) (5MTRtex)
   5-Methylthio-D-ribose [extracellular space] <-> 5-Methylthio-D-ribose [periplasm]
   Genes: AAN78869_1 or AAN79539_1 or AAN80029_1 or AAN80286_1 or AAN80807_1 or AAN81212_1

23. 4-aminobutyrate transport via diffusion (extracellular to periplasm) (ABUTtex)
   4-Aminobutanoate [extracellular space] <-> 4-Aminobutanoate [periplasm]
   Genes: AAN78869_1 or AAN79539_1 or AAN80029_1 or AAN80286_1 or AAN80807_1 or AAN80842_1 or AAN81212_1

24. Acetoacetate transport via diffusion (extracellular to periplasm) (ACACtex)
   Acetoacetate [extracellular space] <-> Acetoacetate [periplasm]
   Genes: AAN78869_1 or AAN79539_1 or AAN80029_1 or AAN80286_1 or AAN80807_1 or AAN81212_1

25. Acetaldehyde transport via diffusion (extracellular to periplasm) (ACALDtex)
   Acetaldehyde [extracellular space] <-> Acetaldehyde [periplasm]
   Genes: AAN78869_1 or AAN79539_1 or AAN80029_1 or AAN80286_1 or AAN80807_1 or AAN80842_1 or AAN81212_1

26. N-acetyl-D-galactosamine 1-phosphate transport via diffusion (extracellular to periplasm) (ACGAL1Ptex)
   N-Acetyl-D-galactosamine 1-phosphate [extracellular space] <-> N-Acetyl-D-galactosamine 1-phosphate [periplasm]
   Genes: AAN78869_1 or AAN79539_1 or AAN80029_1 or AAN80286_1 or AAN80807_1 or AAN80842_1 or AAN81212_1

27. N-acetyl-D-galactosamine transport via diffusion (extracellular to periplasm) (ACGALtex)
   N-Acetyl-D-galactosamine [extracellular space] <-> N-Acetyl-D-galactosamine [periplasm]
   Genes: AAN78869_1 or AAN79539_1 or AAN80029_1 or AAN80286_1 or AAN80807_1 or AAN80842_1 or AAN81212_1

28. N-acetyl-D-glucosamine 1-phosphate transport via diffusion (extracellular to periplasm) (ACGAM1Ptex)
   N-Acetyl-D-glucosamine 1-phosphate [extracellular space] <-> N-Acetyl-D-glucosamine 1-phosphate [periplasm]
   Genes: AAN78869_1 or AAN79539_1 or AAN80029_1 or AAN80286_1 or AAN80807_1 or AAN80842_1 or AAN81212_1

29. N-Acetyl-D-glucosamine transport via diffusion (extracellular to periplasm) (ACGAtex)
   N-Acetyl-D-glucosamine [extracellular space] <-> N-Acetyl-D-glucosamine [periplasm]
   Genes: AAN78869_1 or AAN79539_1 or AAN80029_1 or AAN80286_1 or AAN80807_1 or AAN80842_1 or AAN81212_1

30. N-acetyl-D-mannosamine transport via diffusion (extracellular to periplasm) (ACMANAtex)
   N-Acetyl-D-mannosamine [extracellular space] <-> N-Acetyl-D-mannosamine [periplasm]
   Genes: AAN78869_1 or AAN79539_1 or AAN80029_1 or AAN80286_1 or AAN80807_1 or AAN80842_1 or AAN81212_1

31. N-acetylmuramate transport via diffusion (extracellular to periplasm) (ACMUMtex)
   N-Acetylmuramate [extracellular space] -> N-Acetylmuramate [periplasm]
   Genes: AAN78869_1 or AAN79539_1 or AAN80029_1 or AAN80286_1 or AAN80807_1 or AAN80842_1 or AAN81212_1

32. Cisaconitat transport via diffusion extracellular to periplasm (ACONCtex)
   Cis-Aconitate [extracellular space] <-> Cis-Aconitate [periplasm]
   Genes: AAN78869_1 or AAN80029_1 or AAN80077_1 or AAN80286_1 or AAN80807_1 or AAN81212_1 or AAN82918_1

33. O-Acetyl-L-serine transport via diffusion (extracellular to periplasm) (ACSERtex)
   O-Acetyl-L-serine [extracellular space] <-> O-Acetyl-L-serine [periplasm]
   Genes: AAN78869_1 or AAN79539_1 or AAN80029_1 or AAN80286_1 or AAN80807_1 or AAN80842_1 or AAN81212_1

34. Acetate transport via diffusion (extracellular to periplasm) (ACtex)
   Acetate [extracellular space] <-> Acetate [periplasm]
   Genes: AAN78869_1 or AAN79539_1 or AAN80029_1 or AAN80286_1 or AAN80807_1 or AAN80842_1 or AAN81212_1 or AAN81834_1 or AAN82806_1

35. Adenine transport via diffusion (extracellular to periplasm) (ADEtex)
   Adenine [extracellular space] <-> Adenine [periplasm]
   Genes: AAN78869_1 or AAN79539_1 or AAN80029_1 or AAN80286_1 or AAN80807_1 or AAN80842_1 or AAN81212_1

36. Agmatine transport via diffusion (extracellular to periplasm) (AGMtex)
   Agmatine [extracellular space] <-> Agmatine [periplasm]
   Genes: AAN78869_1 or AAN79539_1 or AAN80029_1 or AAN80286_1 or AAN80807_1 or AAN80842_1 or AAN81212_1

37. Alpha-ketoglutarate transport via diffusion (extracellular to periplasm) (AKGtex)
   2-Oxoglutarate [extracellular space] <-> 2-Oxoglutarate [periplasm]
   Genes: AAN78869_1 or AAN79539_1 or AAN80029_1 or AAN80286_1 or AAN80807_1 or AAN80842_1 or AAN81212_1

38. D-alanyl-D-alanine (DalaDala) transport via diffusion (extracellular to periplasm) (ALAALAtex)
   D-Alanyl-D-alanine [extracellular space] <-> D-Alanyl-D-alanine [periplasm]
   Genes: AAN78869_1 or AAN79539_1 or AAN80029_1 or AAN80286_1 or AAN80807_1 or AAN80842_1 or AAN81212_1

39. L-alanine transport via diffusion (extracellular to periplasm) (ALAtex)
   L-Alanine [extracellular space] <-> L-Alanine [periplasm]
   Genes: AAN78869_1 or AAN79539_1 or AAN80029_1 or AAN80286_1 or AAN80807_1 or AAN80842_1 or AAN81212_1

40. Allose transport via diffusion (extracellular to periplasm) (ALLtex)
   D-Allose [extracellular space] <-> D-Allose [periplasm]
   Genes: AAN78869_1 or AAN79539_1 or AAN80029_1 or AAN80286_1 or AAN80807_1 or AAN80842_1 or AAN81212_1

41. Allantoin transport via diffusion (extracellular to periplasm) (ALLTNtex)
   Allantoin [extracellular space] <-> Allantoin [periplasm]
   Genes: AAN78869_1 or AAN79539_1 or AAN80029_1 or AAN80286_1 or AAN80807_1 or AAN81212_1

42. AMP transport via diffusion (extracellular to periplasm) (AMPtex)
   AMP [extracellular space] <-> AMP [periplasm]
   Genes: AAN78869_1 or AAN79539_1 or AAN80029_1 or AAN80286_1 or AAN80807_1 or AAN80842_1 or AAN81212_1

43. GlcNAc-anhMurNAc transport via diffusion (extracellular to periplasm) (ANHGMtex)
   N-Acetyl-D-glucosamine(anhydrous)N-Acetylmuramic acid [extracellular space] <-> N-Acetyl-D-glucosamine(anhydrous)N-Acetylmuramic acid [periplasm]
   Genes: AAN78869_1 or AAN79539_1 or AAN80029_1 or AAN80286_1 or AAN80807_1 or AAN80842_1 or AAN81212_1

44. L-arabinose transport via diffusion (extracellular to periplasm) (ARBtex)
   L-Arabinose [extracellular space] <-> L-Arabinose [periplasm]
   Genes: AAN78869_1 or AAN79539_1 or AAN80029_1 or AAN80286_1 or AAN80807_1 or AAN80842_1 or AAN81212_1

45. Arbutin transport via diffusion (extracellular to periplasm) (ARBTtex)
   Arbutin [extracellular space] -> Arbutin [periplasm]
   Genes: AAN78869_1 or AAN79539_1 or AAN80029_1 or AAN80286_1 or AAN80807_1 or AAN81212_1

46. L-arginine transport via diffusion (extracellular to periplasm) (ARGtex)
   L-Arginine [extracellular space] <-> L-Arginine [periplasm]
   Genes: AAN78869_1 or AAN79539_1 or AAN80029_1 or AAN80286_1 or AAN80807_1 or AAN80842_1 or AAN81212_1

47. L-ascorbate transport via diffusion (extracellular to periplasm) (ASCBtex)
   L-Ascorbate [extracellular space] <-> L-Ascorbate [periplasm]
   Genes: AAN78869_1 or AAN79539_1 or AAN80029_1 or AAN80286_1 or AAN80807_1 or AAN80842_1 or AAN81212_1

48. L-asparagine transport via diffusion (extracellular to periplasm) (ASNtex)
   L-Asparagine [extracellular space] <-> L-Asparagine [periplasm]
   Genes: AAN78869_1 or AAN79539_1 or AAN80029_1 or AAN80286_1 or AAN80807_1 or AAN80842_1 or AAN81212_1

49. Arsenite transport via diffusion (extracellular to periplasm) (ASO3tex)
   Arsenite [extracellular space] <-> Arsenite [periplasm]
   Genes: AAN78869_1 or AAN79539_1 or AAN80029_1 or AAN80286_1 or AAN80807_1 or AAN80842_1 or AAN81212_1

50. L-aspartate transport via diffusion (extracellular to periplasm) (ASPtex)
   L-Aspartate [extracellular space] <-> L-Aspartate [periplasm]
   Genes: AAN78869_1 or AAN79539_1 or AAN80029_1 or AAN80286_1 or AAN80807_1 or AAN80842_1 or AAN81212_1

51. Beta-alanine transport via diffusion (extracellular to periplasm) (BALAtex)
   Beta-Alanine [extracellular space] <-> Beta-Alanine [periplasm]
   Genes: AAN78869_1 or AAN79539_1 or AAN80029_1 or AAN80286_1 or AAN80807_1 or AAN80842_1 or AAN81212_1

52. Butanesulfonate transport via diffusion (extracellular to periplasm) (BUTSO3tex)
   Butanesulfonate [extracellular space] <-> Butanesulfonate [periplasm]
   Genes: AAN78869_1 or AAN79539_1 or AAN80029_1 or AAN80286_1 or AAN80807_1 or AAN80842_1 or AAN81212_1 or AAN81834_1 or AAN82806_1

53. Butyrate transport via diffusion (extracellular to periplasm) (BUTtex)
   Butyrate (n-C4:0) [extracellular space] <-> Butyrate (n-C4:0) [periplasm]
   Genes: AAN78869_1 or AAN79539_1 or AAN80029_1 or AAN80286_1 or AAN80807_1 or AAN80842_1 or AAN81212_1 or AAN81834_1 or AAN82806_1

54. Calcium (Ca+2) transport via diffusion (extracellular to periplasm) (CA2tex), EC 3.6.3.8
   Calcium [extracellular space] <-> Calcium [periplasm]
   Genes: AAN78869_1 or AAN79539_1 or AAN80029_1 or AAN80286_1 or AAN80807_1 or AAN80842_1 or AAN81212_1 or AAN81834_1 or AAN82806_1

55. Cadmium (Cd+2) transport via diffusion (extracellular to periplasm) (CD2tex)
   Cadmium [extracellular space] <-> Cadmium [periplasm]
   Genes: AAN78869_1 or AAN79539_1 or AAN80029_1 or AAN80286_1 or AAN80807_1 or AAN80842_1 or AAN81212_1 or AAN81834_1 or AAN82806_1

56. L-Cysteinylglycine transport via diffusion (extracellular to periplasm) (CGLYtex)
   Cys-Gly [extracellular space] <-> Cys-Gly [periplasm]
   Genes: AAN78869_1 or AAN79539_1 or AAN80029_1 or AAN80286_1 or AAN80807_1 or AAN80842_1 or AAN81212_1

57. Choline transport via diffusion (extracellular to periplasm) (CHLtex)
   Choline [extracellular space] <-> Choline [periplasm]
   Genes: AAN78869_1 or AAN79539_1 or AAN80029_1 or AAN80286_1 or AAN80807_1 or AAN80842_1 or AAN81212_1

58. Chitobiose transport via diffusion (extracellular to periplasm) (CHTBStex)
   N,N'-diacetylchitobiose [extracellular space] <-> N,N'-diacetylchitobiose [periplasm]
   Genes: AAN78869_1 or AAN79539_1 or AAN80029_1 or AAN80286_1 or AAN80807_1 or AAN81212_1

59. Citrate transport via diffusion (extracellular to periplasm) (CITtex)
   Citrate [extracellular space] <-> Citrate [periplasm]
   Genes: AAN78869_1 or AAN79539_1 or AAN80029_1 or AAN80286_1 or AAN80807_1 or AAN81212_1

60. Cellobiose transport transport via diffusion extracellular to periplasm (CLBtex)
   Cellobiose [extracellular space] <-> Cellobiose [periplasm]
   Genes: AAN78869_1 or AAN79539_1 or AAN80029_1 or AAN80077_1 or AAN80286_1 or AAN80476_1 or AAN80807_1 or AAN81212_1 or AAN82918_1

61. Cellobiose transport via permease (CLBtpp)
   Cellobiose [periplasm] -> Cellobiose [cytosol]
   Genes: AAN80413_1

62. Chloride (Cl-1) transport via diffusion (extracellular to periplasm) (CLtex)
   Chloride [extracellular space] <-> Chloride [periplasm]
   Genes: AAN78869_1 or AAN79539_1 or AAN80029_1 or AAN80286_1 or AAN80807_1 or AAN80842_1 or AAN81212_1 or AAN81834_1 or AAN82806_1

63. CMP transport via diffusion (extracellular to periplasm) (CMPtex)
   CMP [extracellular space] <-> CMP [periplasm]
   Genes: AAN78869_1 or AAN79539_1 or AAN80029_1 or AAN80286_1 or AAN80807_1 or AAN80842_1 or AAN81212_1

64. Chloramphenicol transport via diffusion (extracellular to periplasm) (CMtex)
   Chloramphenicol [extracellular space] <-> Chloramphenicol [periplasm]
   Genes: AAN78869_1 or AAN79539_1 or AAN80029_1 or AAN80286_1 or AAN80807_1 or AAN81212_1

65. CO2 transport via diffusion (extracellular to periplasm) (CO2tex)
   CO2 [extracellular space] <-> CO2 [periplasm]
   Genes: AAN78869_1 or AAN79539_1 or AAN80029_1 or AAN80286_1 or AAN80807_1 or AAN80842_1 or AAN81212_1 or AAN81834_1 or AAN82806_1

66. Cobalt (Co+2) transport via diffusion (extracellular to periplasm) (COBALT2tex)
   Co2+ [extracellular space] <-> Co2+ [periplasm]
   Genes: AAN78869_1 or AAN79539_1 or AAN80029_1 or AAN80286_1 or AAN80807_1 or AAN80842_1 or AAN81212_1 or AAN81834_1 or AAN82806_1

67. L-carnitine transport via diffusion (extracellular to periplasm) (CRNtex)
   L-Carnitine [extracellular space] <-> L-Carnitine [periplasm]
   Genes: AAN78869_1 or AAN79539_1 or AAN80029_1 or AAN80286_1 or AAN80807_1 or AAN80842_1 or AAN81212_1

68. Cytosine transport via diffusion (extracellular to periplasm) (CSNtex)
   Cytosine [extracellular space] <-> Cytosine [periplasm]
   Genes: AAN78869_1 or AAN79539_1 or AAN80029_1 or AAN80286_1 or AAN80807_1 or AAN80842_1 or AAN81212_1

69. Copper (Cu+2) transport via diffusion (extracellular to periplasm) (CU2tex)
   Cu2+ [extracellular space] <-> Cu2+ [periplasm]
   Genes: AAN78869_1 or AAN79539_1 or AAN80029_1 or AAN80286_1 or AAN80807_1 or AAN80842_1 or AAN81212_1 or AAN81834_1 or AAN82806_1

70. Copper (Cu+1) transport via diffusion (extracellular to periplasm) (CUtex)
   Cu+ [extracellular space] <-> Cu+ [periplasm]
   Genes: AAN78869_1 or AAN79539_1 or AAN80029_1 or AAN80286_1 or AAN80807_1 or AAN80842_1 or AAN81212_1 or AAN81834_1 or AAN82806_1

71. Cyanide transport via diffusion (extracellular to periplasm) (CYANtex)
   Hydrogen cyanide [extracellular space] <-> Hydrogen cyanide [periplasm]
   Genes: AAN78869_1 or AAN79539_1 or AAN80029_1 or AAN80286_1 or AAN80807_1 or AAN80842_1 or AAN81212_1

72. Cyanate transport via diffusion (extracellular to periplasm) (CYNTtex)
   Cyanate [extracellular space] <-> Cyanate [periplasm]
   Genes: AAN78869_1 or AAN79539_1 or AAN80029_1 or AAN80286_1 or AAN80807_1 or AAN80842_1 or AAN81212_1

73. D-cysteine transport via diffusion (extracellular to periplasm) (CYSDtex)
   D-Cysteine [extracellular space] <-> D-Cysteine [periplasm]
   Genes: AAN78869_1 or AAN79539_1 or AAN80029_1 or AAN80286_1 or AAN80807_1 or AAN80842_1 or AAN81212_1

74. L-cysteine transport via diffusion (extracellular to periplasm) (CYStex)
   L-Cysteine [extracellular space] <-> L-Cysteine [periplasm]
   Genes: AAN78869_1 or AAN79539_1 or AAN80029_1 or AAN80286_1 or AAN80807_1 or AAN80842_1 or AAN81212_1

75. Cytidine transport via diffusion (extracellular to periplasm) (CYTDtex)
   Cytidine [extracellular space] <-> Cytidine [periplasm]
   Genes: AAN78869_1 or AAN79539_1 or AAN80029_1 or AAN80286_1 or AAN80807_1 or AAN80842_1 or AAN81212_1

76. D-Alanine transport via diffusion (extracellular to periplasm) (DALAtex)
   D-Alanine [extracellular space] <-> D-Alanine [periplasm]
   Genes: AAN78869_1 or AAN79539_1 or AAN80029_1 or AAN80286_1 or AAN80807_1 or AAN80842_1 or AAN81212_1

77. DAMP transport via diffusion (extracellular to periplasm) (DAMPtex)
   DAMP [extracellular space] <-> DAMP [periplasm]
   Genes: AAN78869_1 or AAN79539_1 or AAN80029_1 or AAN80286_1 or AAN80807_1 or AAN80842_1 or AAN81212_1

78. 1,5-Diaminopentane transport via diffusion (extracellular to periplasm) (DAPtex)
   1,5-Diaminopentane [extracellular space] <-> 1,5-Diaminopentane [periplasm]
   Genes: AAN78869_1 or AAN79539_1 or AAN80029_1 or AAN80286_1 or AAN80807_1 or AAN80842_1 or AAN81212_1

79. D-arabinose transport via diffusion (extracellular to periplasm) (DARBtex)
   D Arabinose [extracellular space] <-> D Arabinose [periplasm]
   Genes: AAN78869_1 or AAN79539_1 or AAN80029_1 or AAN80077_1 or AAN80286_1 or AAN80476_1 or AAN80807_1 or AAN81212_1 or AAN82918_1

80. Decanoate transport via diffusion (extracellular to periplasm) (DCAtex)
   Decanoate (n-C10:0) [extracellular space] <-> Decanoate (n-C10:0) [periplasm]
   Genes: AAN78869_1 or AAN79539_1 or AAN80029_1 or AAN80286_1 or AAN80807_1 or AAN80842_1 or AAN81212_1

81. DCMP transport via diffusion (extracellular to periplasm) (DCMPtex)
   DCMP [extracellular space] <-> DCMP [periplasm]
   Genes: AAN78869_1 or AAN79539_1 or AAN80029_1 or AAN80286_1 or AAN80807_1 or AAN80842_1 or AAN81212_1

82. 2-dehydro-3-deoxy-D-gluconate transport via diffusion (extracellular to periplasm) (DDGLCNtex)
   2-Dehydro-3-deoxy-D-gluconate [extracellular space] <-> 2-Dehydro-3-deoxy-D-gluconate [periplasm]
   Genes: AAN78869_1 or AAN79539_1 or AAN80029_1 or AAN80286_1 or AAN80807_1 or AAN80842_1 or AAN81212_1

83. DGMP transport via diffusion (extracellular to periplasm) (DGMPtex)
   DGMP [extracellular space] <-> DGMP [periplasm]
   Genes: AAN78869_1 or AAN79539_1 or AAN80029_1 or AAN80286_1 or AAN80807_1 or AAN80842_1 or AAN81212_1

84. Deoxyguanosine transport via diffusion (extracellular to periplasm) (DGSNtex)
   Deoxyguanosine [extracellular space] <-> Deoxyguanosine [periplasm]
   Genes: AAN78869_1 or AAN79539_1 or AAN80029_1 or AAN80286_1 or AAN80807_1 or AAN80842_1 or AAN81212_1

85. Dihydroxyacetone transport via diffusion (extracellular to periplasm) (DHAtex)
   Dihydroxyacetone [extracellular space] <-> Dihydroxyacetone [periplasm]
   Genes: AAN78869_1 or AAN79539_1 or AAN80029_1 or AAN80286_1 or AAN80807_1 or AAN80842_1 or AAN81212_1

86. DIMP transport via diffusion (extracellular to periplasm) (DIMPtex)
   DIMP [extracellular space] <-> DIMP [periplasm]
   Genes: AAN78869_1 or AAN79539_1 or AAN80029_1 or AAN80286_1 or AAN80807_1 or AAN80842_1 or AAN81212_1

87. Deoxyinosine transport via diffusion (extracellular to periplasm) (DINStex)
   Deoxyinosine [extracellular space] <-> Deoxyinosine [periplasm]
   Genes: AAN78869_1 or AAN79539_1 or AAN80029_1 or AAN80286_1 or AAN80807_1 or AAN80842_1 or AAN81212_1

88. D-lactate transport via diffusion (extracellular to periplasm) (D_LACtex)
   D-Lactate [extracellular space] <-> D-Lactate [periplasm]
   Genes: AAN78869_1 or AAN79539_1 or AAN80029_1 or AAN80286_1 or AAN80807_1 or AAN80842_1 or AAN81212_1

89. Dimethyl sulfoxide transport via diffusion (extracellular to periplasm) (DMSOtex)
   Dimethyl sulfoxide [extracellular space] <-> Dimethyl sulfoxide [periplasm]
   Genes: AAN78869_1 or AAN79539_1 or AAN80029_1 or AAN80286_1 or AAN80807_1 or AAN80842_1 or AAN81212_1

90. Dimethyl sulfide transport via diffusion (extracellular to periplasm) (DMStex)
   Dimethyl sulfide [extracellular space] <-> Dimethyl sulfide [periplasm]
   Genes: AAN78869_1 or AAN79539_1 or AAN80029_1 or AAN80286_1 or AAN80807_1 or AAN80842_1 or AAN81212_1

91. Dopamine transport via diffusion (extracellular to periplasm) (DOPAtex)
   Dopamine [extracellular space] <-> Dopamine [periplasm]
   Genes: AAN78869_1 or AAN79539_1 or AAN80029_1 or AAN80286_1 or AAN80807_1 or AAN80842_1 or AAN81212_1

92. Doxorubicin transport via diffusion (extracellular to periplasm) (DOXRBCNtex)
   Doxorubicin [extracellular space] <-> Doxorubicin [periplasm]
   Genes: AAN78869_1 or AAN79539_1 or AAN80029_1 or AAN80286_1 or AAN80807_1 or AAN81212_1

93. Deoxyribose transport via diffusion extracellular to periplasm (DRIBtex)
   Deoxyribose [extracellular space] <-> Deoxyribose [periplasm]
   Genes: AAN78869_1 or AAN80029_1 or AAN80077_1 or AAN80286_1 or AAN80807_1 or AAN81212_1 or AAN82918_1

94. D-serine transport via diffusion (extracellular to periplasm) (DSERtex)
   D-Serine [extracellular space] <-> D-Serine [periplasm]
   Genes: AAN78869_1 or AAN79539_1 or AAN80029_1 or AAN80286_1 or AAN80807_1 or AAN80842_1 or AAN81212_1

95. DTMP transport via diffusion (extracellular to periplasm) (DTMPtex)
   DTMP [extracellular space] <-> DTMP [periplasm]
   Genes: AAN78869_1 or AAN79539_1 or AAN80029_1 or AAN80286_1 or AAN80807_1 or AAN80842_1 or AAN81212_1

96. DUMP transport via diffusion (extracellular to periplasm) (DUMPtex)
   DUMP [extracellular space] <-> DUMP [periplasm]
   Genes: AAN78869_1 or AAN79539_1 or AAN80029_1 or AAN80286_1 or AAN80807_1 or AAN80842_1 or AAN81212_1

97. Ethanolamine transport via diffusion (extracellular) (ETHAtex)
   Ethanolamine [extracellular space] <-> Ethanolamine [periplasm]
   Genes: AAN78869_1 or AAN79539_1 or AAN80029_1 or AAN80286_1 or AAN80807_1 or AAN80842_1 or AAN81212_1

98. Ethanesulfonate transport via diffusion (extracellular to periplasm) (ETHSO3tex)
   Ethanesulfonate [extracellular space] <-> Ethanesulfonate [periplasm]
   Genes: AAN78869_1 or AAN79539_1 or AAN80029_1 or AAN80286_1 or AAN80807_1 or AAN80842_1 or AAN81212_1 or AAN81834_1 or AAN82806_1

99. Ethanol transport via diffusion (extracellular to periplasm) (ETOHtex)
   Ethanol [extracellular space] <-> Ethanol [periplasm]
   Genes: AAN78869_1 or AAN79539_1 or AAN80029_1 or AAN80286_1 or AAN80807_1 or AAN80842_1 or AAN81212_1 or AAN81834_1 or AAN82806_1

100. Fructose 6-phosphate transport via diffusion (extracellular to periplasm) (F6Ptex)
   D-Fructose 6-phosphate [extracellular space] <-> D-Fructose 6-phosphate [periplasm]
   Genes: AAN78869_1 or AAN79539_1 or AAN80029_1 or AAN80286_1 or AAN80807_1 or AAN80842_1 or AAN81212_1

101. Formaldehyde transport via diffusion (extracellular to periplasm) (FALDtex)
   Formaldehyde [extracellular space] <-> Formaldehyde [periplasm]
   Genes: AAN78869_1 or AAN79539_1 or AAN80029_1 or AAN80286_1 or AAN80807_1 or AAN80842_1 or AAN81212_1

102. Iron (II) transport via diffusion (extracellular to periplasm) (FE2tex)
   Fe2+ [extracellular space] <-> Fe2+ [periplasm]
   Genes: AAN78869_1 or AAN79539_1 or AAN80029_1 or AAN80286_1 or AAN80807_1 or AAN80842_1 or AAN81212_1 or AAN81834_1 or AAN82806_1

103. Iron (III) transport via diffusion (extracellular to periplasm) (FE3tex)
   Fe3+ [extracellular space] <-> Fe3+ [periplasm]
   Genes: AAN78869_1 or AAN79539_1 or AAN80029_1 or AAN80286_1 or AAN80807_1 or AAN80842_1 or AAN81212_1 or AAN81834_1 or AAN82806_1

104. Formamide transport via diffusion extracellular to periplasm (FOAMtex)
   Formamide [extracellular space] <-> Formamide [periplasm]
   Genes: AAN78869_1 or AAN80029_1 or AAN80077_1 or AAN80286_1 or AAN80807_1 or AAN81212_1 or AAN82918_1

105. Formate transport via diffusion (extracellular to periplasm) (FORtex)
   Formate [extracellular space] <-> Formate [periplasm]
   Genes: AAN78869_1 or AAN79539_1 or AAN80029_1 or AAN80286_1 or AAN80807_1 or AAN80842_1 or AAN81212_1 or AAN81834_1 or AAN82806_1

106. D-fructose transport via diffusion (extracellular to periplasm) (FRUtex)
   D-Fructose [extracellular space] <-> D-Fructose [periplasm]
   Genes: AAN78869_1 or AAN79539_1 or AAN80029_1 or AAN80286_1 or AAN80807_1 or AAN80842_1 or AAN81212_1

107. D-fructuronate transport via diffusion (extracellular) (FRUURtex)
   D-Fructuronate [extracellular space] <-> D-Fructuronate [periplasm]
   Genes: AAN78869_1 or AAN79539_1 or AAN80029_1 or AAN80286_1 or AAN80807_1 or AAN80842_1 or AAN81212_1

108. L-fucose transport via diffusion (extracellular to periplasm) (FUCtex)
   L-Fucose [extracellular space] <-> L-Fucose [periplasm]
   Genes: AAN78869_1 or AAN79539_1 or AAN80029_1 or AAN80286_1 or AAN80807_1 or AAN80842_1 or AAN81212_1

109. Fumarate transport via diffusion (extracellular to periplasm) (FUMtex)
   Fumarate [extracellular space] <-> Fumarate [periplasm]
   Genes: AAN78869_1 or AAN79539_1 or AAN80029_1 or AAN80286_1 or AAN80807_1 or AAN80842_1 or AAN81212_1

110. Fusidic acid transport via diffusion (extracellular to periplasm) (FUSAtex)
   Fusidic acid [extracellular space] <-> Fusidic acid [periplasm]
   Genes: AAN78869_1 or AAN79539_1 or AAN80029_1 or AAN80286_1 or AAN80807_1 or AAN81212_1

111. D-glucose 1-phosphate transport via diffusion (G1Ptex)
   D-Glucose 1-phosphate [extracellular space] <-> D-Glucose 1-phosphate [periplasm]
   Genes: AAN78869_1 or AAN79539_1 or AAN80029_1 or AAN80286_1 or AAN80807_1 or AAN80842_1 or AAN81212_1

112. Glycero-3-phosphocholine transport via diffusion (extracellular to periplasm) (G3PCtex)
   Sn-Glycero-3-phosphocholine [extracellular space] <-> Sn-Glycero-3-phosphocholine [periplasm]
   Genes: AAN78869_1 or AAN79539_1 or AAN80029_1 or AAN80286_1 or AAN80807_1 or AAN80842_1 or AAN81212_1

113. Glycero-3-phosphoethanolamine transport via diffusion (extracellular to periplasm) (G3PEtex)
   Sn-Glycero-3-phosphoethanolamine [extracellular space] <-> Sn-Glycero-3-phosphoethanolamine [periplasm]
   Genes: AAN78869_1 or AAN79539_1 or AAN80029_1 or AAN80286_1 or AAN80807_1 or AAN80842_1 or AAN81212_1

114. Glycerophoglycerol transport via diffusion (extracellular to periplasm) (G3PGtex)
   Glycerophosphoglycerol [extracellular space] <-> Glycerophosphoglycerol [periplasm]
   Genes: AAN78869_1 or AAN79539_1 or AAN80029_1 or AAN80286_1 or AAN80807_1 or AAN80842_1 or AAN81212_1

115. Glycero-3-phospho-1-inositol transport via diffusion (extracellular to periplasm) (G3PItex)
   Sn-Glycero-3-phospho-1-inositol [extracellular space] <-> Sn-Glycero-3-phospho-1-inositol [periplasm]
   Genes: AAN78869_1 or AAN79539_1 or AAN80029_1 or AAN80286_1 or AAN80807_1 or AAN80842_1 or AAN81212_1

116. Glycerophosphserine transport via diffusion (extracellular to periplasm) (G3PStex)
   Glycerophosphoserine [extracellular space] <-> Glycerophosphoserine [periplasm]
   Genes: AAN78869_1 or AAN79539_1 or AAN80029_1 or AAN80286_1 or AAN80807_1 or AAN80842_1 or AAN81212_1

117. Glucose 6-phosphate transport via diffusion (extracellular to periplasm) (G6Ptex)
   D-Glucose 6-phosphate [extracellular space] <-> D-Glucose 6-phosphate [periplasm]
   Genes: AAN78869_1 or AAN79539_1 or AAN80029_1 or AAN80286_1 or AAN80807_1 or AAN80842_1 or AAN81212_1

118. D-galactose 1-phosphate transport via diffusion (extracellular to periplasm) (GAL1Ptex)
   Alpha-D-Galactose 1-phosphate [extracellular space] <-> Alpha-D-Galactose 1-phosphate [periplasm]
   Genes: AAN78869_1 or AAN79539_1 or AAN80029_1 or AAN80286_1 or AAN80807_1 or AAN80842_1 or AAN81212_1

119. Beta D-galactose transport via diffusion (extracellular to periplasm) (GALBDtex)
   Beta D-Galactose [extracellular space] <-> Beta D-Galactose [periplasm]
   Genes: AAN78869_1 or AAN79539_1 or AAN80029_1 or AAN80286_1 or AAN80807_1 or AAN80842_1 or AAN81212_1

120. L-galactonate transport via diffusion (extracellular to periplasm) (GALCTNLtex)
   L-Galactonate [extracellular space] <-> L-Galactonate [periplasm]
   Genes: AAN78869_1 or AAN79539_1 or AAN80029_1 or AAN80286_1 or AAN80807_1 or AAN80842_1 or AAN81212_1

121. D-galactonate transport via diffusion (extracellular to periplasm) (GALCTNtex)
   D-Galactonate [extracellular space] <-> D-Galactonate [periplasm]
   Genes: AAN78869_1 or AAN79539_1 or AAN80029_1 or AAN80286_1 or AAN80807_1 or AAN80842_1 or AAN81212_1

122. D-galactarte transport via diffusion (extracellular to periplasm) (GALCTtex)
   D-Galactarate [extracellular space] <-> D-Galactarate [periplasm]
   Genes: AAN78869_1 or AAN79539_1 or AAN80029_1 or AAN80286_1 or AAN80807_1 or AAN80842_1 or AAN81212_1

123. D-galactose transport via diffusion (extracellular to periplasm) (GALtex)
   D-Galactose [extracellular space] <-> D-Galactose [periplasm]
   Genes: AAN78869_1 or AAN79539_1 or AAN80029_1 or AAN80286_1 or AAN80807_1 or AAN80842_1 or AAN81212_1

124. Galactitol transport via diffusion (extracellular to periplasm) (GALTtex)
   Galactitol [extracellular space] <-> Galactitol [periplasm]
   Genes: AAN78869_1 or AAN79539_1 or AAN80029_1 or AAN80286_1 or AAN80807_1 or AAN80842_1 or AAN81212_1

125. D-galacturonate transport via diffusion (extracellular to periplasm) (GALURtex)
   D-Galacturonate [extracellular space] <-> D-Galacturonate [periplasm]
   Genes: AAN78869_1 or AAN79539_1 or AAN80029_1 or AAN80286_1 or AAN80807_1 or AAN80842_1 or AAN81212_1 or AAN81834_1 or AAN82806_1

126. D-glucosamine 6-phosphate transport via diffusion (extracellular to periplasm) (GAMAN6Ptex)
   D-Glucosamine 6-phosphate [extracellular space] <-> D-Glucosamine 6-phosphate [periplasm]
   Genes: AAN78869_1 or AAN79539_1 or AAN80029_1 or AAN80286_1 or AAN80807_1 or AAN80842_1 or AAN81212_1

127. D-glucosamine transport via diffusion (extracellular to periplasm) (GAMtex)
   D-Glucosamine [extracellular space] <-> D-Glucosamine [periplasm]
   Genes: AAN78869_1 or AAN79539_1 or AAN80029_1 or AAN80286_1 or AAN80807_1 or AAN80842_1 or AAN81212_1

128. Gamma-butyrobetaine transport via diffusion (extracellular to periplasm) (GBBTNtex)
   Gamma-butyrobetaine [extracellular space] <-> Gamma-butyrobetaine [periplasm]
   Genes: AAN78869_1 or AAN79539_1 or AAN80029_1 or AAN80286_1 or AAN80807_1 or AAN81212_1

129. GDP transport via diffusion (extracellular to periplasm) (GDPtex)
   GDP [extracellular space] <-> GDP [periplasm]
   Genes: AAN78869_1 or AAN79539_1 or AAN80029_1 or AAN80286_1 or AAN80807_1 or AAN80842_1 or AAN81212_1

130. D-gluconate transport via diffusion (extracellular to periplasm) (GLCNtex)
   D-Gluconate [extracellular space] <-> D-Gluconate [periplasm]
   Genes: AAN78869_1 or AAN79539_1 or AAN80029_1 or AAN80286_1 or AAN80807_1 or AAN80842_1 or AAN81212_1

131. D-glucarate transport via diffusion (extracellular to periplasm) (GLCRtex)
   D-Glucarate [extracellular space] <-> D-Glucarate [periplasm]
   Genes: AAN78869_1 or AAN79539_1 or AAN80029_1 or AAN80286_1 or AAN80807_1 or AAN80842_1 or AAN81212_1

132. Glucose transport via diffusion (extracellular to periplasm) (GLCtex)
   D-Glucose [extracellular space] <-> D-Glucose [periplasm]
   Genes: AAN78869_1 or AAN79539_1 or AAN80029_1 or AAN80286_1 or AAN80807_1 or AAN80842_1 or AAN81212_1 or AAN83432_1

133. D-glucuronate 1-phosphate transport via diffusion (extracellular to periplasm) (GLCUR1Ptex)
   D-Glucuronate 1-phosphate [extracellular space] <-> D-Glucuronate 1-phosphate [periplasm]
   Genes: AAN78869_1 or AAN79539_1 or AAN80029_1 or AAN80286_1 or AAN80807_1 or AAN80842_1 or AAN81212_1

134. D-glucuronat transport via diffusion (extracellular to periplasm) (GLCURtex)
   D-Glucuronate [extracellular space] <-> D-Glucuronate [periplasm]
   Genes: AAN78869_1 or AAN79539_1 or AAN80029_1 or AAN80286_1 or AAN80807_1 or AAN80842_1 or AAN81212_1 or AAN81834_1 or AAN82806_1

135. L-glutamine transport via diffusion (extracellular to periplasm) (GLNtex)
   L-Glutamine [extracellular space] <-> L-Glutamine [periplasm]
   Genes: AAN78869_1 or AAN79539_1 or AAN80029_1 or AAN80286_1 or AAN80807_1 or AAN80842_1 or AAN81212_1

136. L-glutamate transport via diffusion (extracellular to periplasm) (GLUtex)
   L-Glutamate [extracellular space] <-> L-Glutamate [periplasm]
   Genes: AAN78869_1 or AAN79539_1 or AAN80029_1 or AAN80286_1 or AAN80807_1 or AAN80842_1 or AAN81212_1